ARA (lmarmiesse/TIMViz): flavin biosynthesis I (bacteria and plants)
Organism: Arabidopsis thaliana
9 reactions and 18 genes.

reaction | equation | compartment | EC | gene rule | PMID
DIOHBUTANONEPSYN-RXN | D-ribulose 5-phosphate → H+ + formate + 1-deoxy-L-glycero-tetrulose 4-phosphate | cytosol | 4.1.99.12 | RIBA2 [AT2G22450] or RIBA3 [AT5G59750] or GQT-1047 or GCH [AT5G64300] | -
LUMAZINESYN-RXN | 1-deoxy-L-glycero-tetrulose 4-phosphate + 5-amino-6-(D-ribitylamino)uracil → H+ + 2 H2O + 6,7-dimethyl-8-(1-D-ribityl)lumazine + pI | cytosol | 2.5.1.78 | COS1 [AT2G44050] | -
RIBOFLAVIN-SYN-RXN | H+ + 2 6,7-dimethyl-8-(1-D-ribityl)lumazine → riboflavin + 5-amino-6-(D-ribitylamino)uracil | cytosol | 2.5.1.9 | COS1 [AT2G44050] or AT2G20690 | -
RIBOFLAVINKIN-RXN | ATP + riboflavin → H+ + FMN + ADP | cytosol | 2.7.1.26 | GS1 [AT5G57440] or GPP1 [AT4G25840] or FMN/FHY [AT4G21470] | -
FADSYN-RXN | H+ + FMN + ATP → diphosphate + FAD | cytosol | 2.7.7.2 | AT5G03430 or GQT-2621 or GQT-1637 or GQT-1636 | -
RIBOFLAVINSYNREDUC-RXN | H+ + NADPH + 5-amino-6-(5-phospho-D-ribosylamino)uracil → 5-amino-6-(5-phospho-D-ribitylamino)uracil + NADP+ | cytosol | 1.1.1.193 | GQT-179 or PHS1 [AT3G47390] | -
RIBOPHOSPHAT-RXN | H2O + 5-amino-6-(5-phospho-D-ribitylamino)uracil → pI + 5-amino-6-(D-ribitylamino)uracil | cytosol | - | - | -
GTP-CYCLOHYDRO-II-RXN | 3 H2O + GTP → 2 H+ + formate + diphosphate + 2,5-diamino-6-(5-phospho-D-ribosylamino)pyrimidin-4(3H)-one | cytosol | 3.5.4.25 | RIBA3 [AT5G59750] or RIBA2 [AT2G22450] or GQT-1047 or GCH [AT5G64300] | -
RIBOFLAVINSYNDEAM-RXN | H2O + 2,5-diamino-6-(5-phospho-D-ribosylamino)pyrimidin-4(3H)-one → ammonia + 5-amino-6-(5-phospho-D-ribosylamino)uracil | cytosol | 3.5.4.26 | AT5G51140 or PHS1 [AT3G47390] or GQT-2269 or GQT-179 or PyrD [AT4G20960] | -